Pathway: ABC transporters - Erwinia sp. Ejp617
KEGG pathway erj02010
Organism: Erwinia sp. Ejp617 (Prokaryotes > Bacteria > Enterobacteria > Erwinia)
Genes are placed on KEGG's reference pathway by orthology. The organism may not use every step.
Class: Environmental Information Processing > Membrane transport

## Interactions and regulation (reference wiring, genes placed by orthology)
- Sulfate/Thiosulfate is linked to the complex of cysA + cysW + cysT + cysP (relation type not given).
- Orthophosphate is linked to the complex of pstB/EJP617_00060 [pstB] + pstA/EJP617_00070 [pstA] + pstC/EJP617_00080 [pstC] + pstS/EJP617_20720 [pstS] (relation type not given).
- L-Lysine/L-Arginine/L-Ornithine is linked to the complex of EJP617_32880 [argT] + hisQ + hisM + hisP (relation type not given).
- L-Glutamine is linked to the complex of glnQ + glnP + glnH (relation type not given).
- L-Histidine is linked to the complex of hisP + hisQ + hisM + hisJ (relation type not given).
- Taurine is linked to the complex of tauB + tauC + tauA (relation type not given).
- Alkanesulfonate is linked to the complex of ssuB + ssuC + ssuA (relation type not given).
- L-Arginine is linked to the complex of artP + artQ + artM + artI + artJ (relation type not given).
- L-Glutamate/L-Aspartate is linked to the complex of gltL + gltJ + gltK + gltI (relation type not given).
- Thiamine is linked to the complex of thiQ + thiP + tbpA (relation type not given).
- Molybdate is linked to the complex of modF + modC + modB + modA (relation type not given).
- L-Cystine is linked to the complex of EJP617_19020 [tcyC] + EJP617_19030 [tcyB] + EJP617_19010 [tcyA] (relation type not given).
- L-Amino acid is linked to the complex of yhdZ + yhdY + yhdX + aapJ (relation type not given).
- Putrescine is linked to the complex of potI + potG + potF + potH (relation type not given).
- Betaine/Choline/L-Proline is linked to the complex of proV + proW + proX (relation type not given).
- L-Valine/L-Leucine/L-Isoleucine is linked to the complex of livF + livG + livM + livH + livJ (relation type not given).
- D-Methionine is linked to the complex of metN + metI/metP + metQ/nlpA/ejp18 (relation type not given).
- Urea is linked to EJP617_23330 [urtE] (relation type not given).
- Oligopeptide is linked to the complex of oppF + oppD + oppC + oppB + oppA/EJP617_29780 [oppA]/EJP617_30410 [oppA] (relation type not given).
- Dipeptide/Heme/5-Aminolevulinate is linked to the complex of dppF + dppD + dppC + dppB + dppA/EJP617_29320 [dppA] (relation type not given).
- Glutathione is linked to the complex of EJP617_23990 [gsiA] + dppC + dppB + EJP617_24000 [gsiB] (relation type not given).
- Phospholipid is linked to the complex of EJP617_14990 [mlaF] + yrbE + yrbC + EJP617_15010 [mlaD] (relation type not given).
- L-Arabinose is linked to the complex of araG + araH + araF (relation type not given).
- Methyl beta-D-galactoside is linked to the complex of mglD + mglC (relation type not given).
- AI-2/D-Ribose/D-Xylose is linked to the complex of rbsA + rbsC + rbsB (relation type not given).

## Genes
- cysP (EJP617_35510): thiosulfate transporter subunit [K02048]
- sbp (EJP617_12700): sulfate transporter subunit [K23163]
- cysT (EJP617_35500): sulfate/thiosulfate transporter subunit [K02046]
- cysW (EJP617_35490): sulfate/thiosulfate transporter permease subunit [K02047]
- cysA (EJP617_35480): sulfate/thiosulfate transporter subunit [K02045; EC 7.3.2.3]
- tauA (EJP617_08880): Taurine ABC transport system periplasmic protein [K15551]
- tauC (EJP617_08860): taurine transporter subunit [K15552]
- tauB (EJP617_08870): Taurine ABC transport system ATP-binding protein [K10831; EC 7.6.2.7]
- ssuA (EJP617_24720): Aliphatic sulfonates binding protein [K15553]
- ssuC (EJP617_24700): Aliphatic sulfonates transport permease protein [K15554]
- ssuB (EJP617_24690): Aliphatic sulfonate ABC transporter,ATP-binding protein [K15555; EC 7.6.2.14]
- modA (EJP617_23210): molybdate ABC transport system, periplasmic protein precursor [K02020]
- modB (EJP617_23220): Molybdenum transport system permease protein [K02018]
- modC (EJP617_23230): molybdate ABC transport systems, ATPase component [K02017; EC 7.3.2.5]
- modF (EJP617_23160): putative molybdenum transport ATP-binding protein ModF [K05776]
- tbpA (EJP617_03720): Thiamine-binding periplasmic protein [K02064]
- thiP (EJP617_03730): Thiamine ABC transport system, inner membrane component [K02063]
- thiQ (EJP617_03740): Thiamine ABC transport system, ATP-binding component [K02062; EC 7.6.2.15]
- potF (EJP617_24120): putrescine transporter subunit: periplasmic-binding component of ABC superfamily [K11073]
- potI (EJP617_24150): putrescine transporter subunit: membrane component of ABC superfamily [K11074]
- potH (EJP617_24140): putrescine transporter subunit: membrane component of ABC superfamily [K11075]
- potG (EJP617_24130): putrescine ABC transport system, ATP-binding component [K11076; EC 7.6.2.16]
- proX (EJP617_01750): glycine betaine transporter periplasmic subunit [K02002]
- proW (EJP617_01740): glycine betaine transporter membrane protein [K02001]
- proV (EJP617_01730): Glycine betaine/L-proline transport ATP-binding protein ProV [K02000; EC 7.6.2.9]
- yrbC (EJP617_15020): ABC superfamily transport protein [K07323]
- EJP617_15010: hypothetical protein [K02067]
- yrbE (EJP617_15000): ABC transporter, permease subunit, probable toluene tolerance protein [K02066]
- EJP617_15030: Anti-sigma
- EJP617_14990: putative ABC transporter ATP-binding protein YrbF [K02065]
- rbsB (EJP617_11910): D-ribose transporter subunit RbsB [K10439]
- rbsC (EJP617_11900): ribose ABC transporter permease protein [K10440]
- rbsA (EJP617_11890): D-ribose transporter ATP binding protein [K10441; EC 7.5.2.7]
- rbsD (EJP617_11880): D-ribose high-affinity transport system [K06726; EC 5.4.99.62]
- araF (EJP617_28620): L-arabinose-binding periplasmic protein [K10537]
- araH (EJP617_28640): L-arabinose transporter permease protein [K10538]
- araG (EJP617_28630): L-arabinose transporter ATP-binding protein [K10539; EC 7.5.2.12]
- mglC (EJP617_33430): beta-methylgalactoside transporter inner membrane component [K10541]
- mglD (EJP617_33460): HTH-type transcriptional repressor mglD [K10542; EC 7.5.2.11]
- pstS (EJP617_11590): PhosphateABC transport system, periplasmic component pstS precursor (PBP) [K02040]
- EJP617_20720: Putative phosphate binding protein [K02040]
- EJP617_00080: Phosphate ABC transporter permease protein [K02037]
- pstC (EJP617_11580): phosphate transporter permease subunit PstC [K02037]
- EJP617_00070: Putative ABC phosphate transporter, permease subunit [K02038]
- pstA (EJP617_11570): phosphate transporter permease subunit PtsA [K02038]
- EJP617_00060: Phosphate import ATP-binding protein (ABC phosphate transporter) [K02036; EC 7.3.2.1]
- pstB (EJP617_11560): phosphate ABC transport system, ATP-binding component pstB [K02036; EC 7.3.2.1]
- EJP617_32880: ABC lysine/arginine/ornithine transporter, periplasmic ligand binding protein [K10013]
- hisM (EJP617_34550): Histidine transport system permease protein [K10015]
- hisQ (EJP617_34560): Histidine transport system permease protein [K10016]
- hisP (EJP617_34540): histidine/lysine/arginine/ornithine transporter subunit [K10017; EC 7.4.2.1]
- hisJ (EJP617_34570): Histidine-binding periplasmic protein [K10014]
- glnH (EJP617_23850): glutamine ABC transporter periplasmic protein [K10036]
- glnP (EJP617_23840): glutamine ABC transporter, permease protein [K10037]
- glnQ (EJP617_23830): glutamine ABC transporter ATP-binding protein [K10038; EC 7.4.2.1]
- artJ (EJP617_24170): Arginine-binding periplasmic protein 2 [K09996]
- artI (EJP617_24200): Arginine-binding periplasmic protein 1 [K09997]
- artM (EJP617_24180): arginine transporter permease subunit ArtM [K09998]
- artQ (EJP617_24190): arginine transporter permease subunit ArtQ [K09999]
- artP (EJP617_24210): arginine transporter ATP-binding subunit [K10000; EC 7.4.2.1]
- gltI (EJP617_22520): glutamate/aspartate ABC transporter, substrate-binding protein [K10001]
- gltK (EJP617_22500): Glutamate/aspartate transport system permease [K10002]
- gltJ (EJP617_22510): Glutamate/aspartate transport system permease [K10003]
- gltL (EJP617_22490): Glutamate-aspartate ABC transporter ATP-binding component [K10004; EC 7.4.2.1]
- aapJ (EJP617_14390): General L-amino ABC transporter binding protein [K09969]
- yhdX (EJP617_14380): amino-acid ABC transporter permease protein [K09970]
- yhdY (EJP617_14370): transport system permease protein [K09971]
- yhdZ (EJP617_14360): putative ABC transport system, ATP-binding component [K09972; EC 7.4.2.1]
- EJP617_19010: Putative amino-acid ABC transporter, periplasmic amino acid-binding protein [K02424]
- EJP617_19030: Putative amino-acid transport system permease protein [K10009]
- EJP617_19020: Putative amino-acid ABC transporter, ATP-binding protein [K10010; EC 7.4.2.1]
- livJ (EJP617_09640): branched-chain amino acid ABC transport system,periplasmic component [K01999]
- livH (EJP617_09630): branched-chain amino acid transporter permease subunit LivH [K01997]
- livM (EJP617_09620): leucine/isoleucine/valine transporter permease subunit [K01998]
- livG (EJP617_09610): leucine/isoleucine/valine transporter ATP-binding subunit [K01995]
- livF (EJP617_09600): leucine/isoleucine/valine transporter ATP-binding subunit [K01996]
- metQ (EJP617_01910): DL-methionine transporter substrate-binding subunit [K02073]
- nlpA (EJP617_15620): Lipoprotein 28 [K02073]
- ejp18 (EJP617_A030): putative lipobinding ABC transporter [K02073]
- metI (EJP617_01900): DL-methionine transporter permease subunit [K02072]
- metP (EJP617_A050): Methionine ABC transport system, inner membrane component [K02072]
- metN (EJP617_01890): DL-methionine transporter ATP-binding subunit [K02071]
- metN (EJP617_A060): Methionine ABC transport system, ATP-binding component [K02071]
- EJP617_23330: Putative amino acid transporter [K11963]
- EJP617_29780: Periplasmic murein peptide-binding protein [K15580]
- oppA (EJP617_30400): Periplasmic oligopeptide-binding protein [K15580]
- EJP617_30410: Periplasmic oligopeptide-binding protein [K15580]
- oppB (EJP617_30390): oligopeptide transporter permease [K15581]
- oppC (EJP617_30380): Oligopeptide transport system permease protein OppC [K15582]
- oppD (EJP617_30370): oligopeptide transporter ATP-binding component [K15583]
- oppF (EJP617_30360): ATP-binding protein of oligopeptide ABC transport system [K10823]
- dppA (EJP617_10860): dipeptide transport system, periplasmic protein [K12368]
- EJP617_29320: Periplasmic dipeptide transport protein [K12368]
- dppB (EJP617_10850): dipeptide transporter permease DppB [K12369]
- dppC (EJP617_10840): dipeptide transporter [K12370]
- dppD (EJP617_10830): dipeptide transporter ATP-binding subunit [K12371]
- dppF (EJP617_10820): dipeptide transporter ATP-binding subunit [K12372]
- sapA (EJP617_29900): Peptide transport periplasmic protein [K19226]
- sapB (EJP617_29910): Peptide transport system permease protein [K19227]
- sapC (EJP617_29920): Peptide transport system permease protein [K19228]
- sapD (EJP617_29930): Peptide transport system ATP-binding protein [K19229]
- sapF (EJP617_29940): Peptide transport system ATP-binding protein [K19230]
- EJP617_24000: Putative ABC transporter periplasmic binding protein [K13889]
- dppB (EJP617_24010): ABC-type dipeptide/oligopeptide/nickel transport systems, permease component [K13890]
- dppC (EJP617_24020): ABC-type dipeptide/oligopeptide/nickel transport systems, permease component [K13891]
- EJP617_23990: Putative ABC transporter ATP-binding protein [K13892]
- EJP617_33670: Putative ABC transporter periplasmic binding protein [K13893]
